1261065.4 (emmamglass/Gardnerella_Pangenome): Peptidoglycan biosynthesis
Organism: Gardnerella vaginalis JCP8070
8 reactions and 13 genes.
The model file names no subsystems; reactions are grouped by the subsystem or pathway that their identifiers have in BiGG, VMH, KEGG or MetaCyc, so a group may be only a fragment of its pathway.
Identifiers like cpy:Cphy_1337 are KEGG genes, often of other species, which seem to stand in for this genome's matching genes.

1. [Poly-N-Acetyl-D-Glucosaminyl-(1->4)-(N-Acetyl-D-Muramoylpentapeptide)]-Diphosphoundecaprenol:[N-Acetyl-D-Glucosaminyl-(1->4)-N-Acetyl-D-Muramoylpentapeptide]-Diphosphoundecaprenol Polysaccharidetransferase (rxn06718_c), EC 2.4.1.129
   Bactoprenyl diphosphate => Undecaprenyl-diphospho-N-acetylmuramoyl--N-acetylglucosamine-L-ala-D-glu-meso-2-6-diaminopimeloyl-D-ala-D-ala  (cytosol)
   Genes: cpy:Cphy_1337 or asol:BEN76_03690 or crs:FQB35_11095 or gvh:HMPREF9231_0015 or mars:A8C75_22115

2. Udp-N-Acetyl-D-Glucosamine:Undecaprenyl-Diphospho-N-Acetylmuramoyl-L-Alanyl-Gamma-D-Glutamyl-Meso-2,6-Diaminopimeloyl-D-Alanyl-D-Alanine 4-Beta-N-Acetylglucosaminlytransferase (rxn03408_c), EC 2.4.1.227
   Undecaprenyl-diphospho-N-acetylmuramoyl-L-alanyl-D-glutamyl-meso-2-6-diaminopimeloyl-D-alanyl-D-alanine + UDP-N-acetylglucosamine <=> Undecaprenyl-diphospho-N-acetylmuramoyl--N-acetylglucosamine-L-ala-D-glu-meso-2-6-diaminopimeloyl-D-ala-D-ala + UDP  (cytosol)
   Genes: lxy:O159_16300 or gvh:HMPREF9231_1083

3. Udp-N-Acetylmuramoyl-L-Alanyl-D-Glutamyl-L-Lysine:Alanyl-D-Alanine Ligase (Adp-Forming) (rxn03140_c), EC 6.3.2.10
   UDP-N-acetylmuramoyl-L-alanyl-D-glutamyl-L-lysine + ATP + Ala-Ala <=> UDP-N-acetylmuramoyl-L-alanyl-D-glutamyl-L-lysyl-D-alanyl-D-alanine + ADP + Phosphate + H+  (cytosol)
   Genes: slac:SKTS_14590 or gvh:HMPREF9231_1087

4. Undecaprenyl-diphosphate phosphohydrolase (rxn03901_c), EC 3.6.1.27
   Bactoprenyl diphosphate + H2O => Phosphate + 2 H+ + Undecaprenylphosphate  (cytosol)
   Genes: sgg:SGGBAA2069_c17470 or avc:NCTC10951_01946

5. Udpmurac(Oyl-L-Ala-D-Gamma-Glu-L-Lys-D-Ala-D-Ala):Undecaprenyl-Phosphate Phospho-N-Acetylmuramoyl-Pentapeptide-Transferase (rxn03903_c), EC 2.7.8.13
   UDPMurAc(oyl-L-Ala-D-gamma-Glu-L-Lys-D-Ala-D-Ala) + Undecaprenylphosphate <=> MurAc(oyl-L-Ala-D-gamma-Glu-L-Lys-D-Ala-D-Ala)-diphospho- undecaprenol + UMP  (cytosol)
   Genes: gvh:HMPREF9231_1086

6. Udp-N-Acetylmuramoyl-L-Alanyl-Gamma-D-Glutamyl-Meso-2,6-Diaminopimeloyl-D-Alanyl-D-Alanine:Undecaprenyl-Phosphate Phospho-N-Acetylmuramoyl-Pentapeptide-Transferase (rxn03904_c), EC 2.7.8.13
   Undecaprenylphosphate + UDP-N-acetylmuramoyl-L-alanyl-D-glutamyl-6-carboxy-L-lysyl-D-alanyl- D-alanine <=> UMP + Undecaprenyl-diphospho-N-acetylmuramoyl-L-alanyl-D-glutamyl-meso-2-6-diaminopimeloyl-D-alanyl-D-alanine  (cytosol)
   Genes: gvh:HMPREF9231_1086

7. Udp-N-Acetyl-D-Glucosamine:N-Acetyl-Alpha-D-Muramyl(Oyl-L-Ala-Gamma-D-Glu-L-Lys-D-Ala-D-Ala)-Diphosphoundecaprenol 4-Beta-N-Acetylglucosaminlytransferase (rxn03933_c), EC 2.4.1.227
   MurAc(oyl-L-Ala-D-gamma-Glu-L-Lys-D-Ala-D-Ala)-diphospho- undecaprenol + UDP-N-acetylglucosamine <=> Undecaprenyl-diphospho-N-acetylmuramoyl-(N-acetylglucosamine)-L-alanyl-gamma-D-glutamyl-L-lysyl-D-alanyl-D-alanine + UDP  (cytosol)
   Genes: lxy:O159_16300 or gvh:HMPREF9231_1083

8. L-alanyl-tRNA:undecaprenyl-diphospho-N-acetylmuramoyl-(N-acetylglucosamine)-L-alanyl-gamma-D-glutamyl-L-lysyl-D-alanyl-D-alanine N6-alanyltransferase (rxn13996_c), EC 2.3.2.10
   L-Alanyl-tRNA + Undecaprenyl-diphospho-N-acetylmuramoyl-(N-acetylglucosamine)-L-alanyl-gamma-D-glutamyl-L-lysyl-D-alanyl-D-alanine <=> Undecaprenyl-diphospho-N-acetylmuramoyl-(N-acetylglucosamine)-L-alanyl-gamma-D-glutamyl-L-lysyl-(L-alanyl)-D-alanyl-D-alanine + tRNA(Ala) + H+  (cytosol)
   Genes: gvh:HMPREF9231_1109